Cardiolipin Biosynthesis CL(18:0/16:0/16:1(9Z)/16:0) (SMP0093399, PW094420)

Organism: Rattus norvegicus
Category: Metabolic

Description
Cardiolipin (CL) is an important component of the inner mitochondrial membrane where it constitutes about 20% of the total lipid composition. It is essential for the optimal function of numerous enzymes that are involved in mitochondrial energy metabolism (Wikipedia). Cardiolipin biosynthesis occurs mainly in the mitochondria, but there also exists an alternative synthesis route for CDP-diacylglycerol that takes place in the endoplasmic reticulum. This second route may supplement this pathway. All membrane-localized enzymes are coloured dark green in the image. First, dihydroxyacetone phosphate (or glycerone phosphate) from glycolysis is used by the cytosolic enzyme glycerol-3-phosphate dehydrogenase [NAD(+)] to synthesize sn-glycerol 3-phosphate. Second, the mitochondrial outer membrane enzyme glycerol-3-phosphate acyltransferase esterifies an acyl-group to the sn-1 position of sn-glycerol 3-phosphate to form 1-acyl-sn-glycerol 3-phosphate (lysophosphatidic acid or LPA). Third, the enzyme 1-acyl-sn-glycerol-3-phosphate acyltransferase converts LPA into phosphatidic acid (PA or 1,2-diacyl-sn-glycerol 3-phosphate) by esterifying an acyl-group to the sn-2 position of the glycerol backbone. PA is then transferred to the inner mitochondrial membrane to continue cardiolipin synthesis. Fourth, magnesium-dependent phosphatidate cytidylyltransferase catalyzes the conversion of PA into CDP-diacylglycerol. Fifth, CDP-diacylglycerol--glycerol-3-phosphate 3-phosphatidyltransferase synthesizes phosphatidylglycerophosphate (PGP). Sixth, phosphatidylglycerophosphatase and protein-tyrosine phosphatase dephosphorylates PGP to form phosphatidylglycerol (PG). Last, cardiolipin synthase catalyzes the synthesis of cardiolipin by transferring a phosphatidyl group from a second CDP-diacylglycerol to PG. It requires a divalent metal cation cofactor.

Reactions
1. NADH + Dihydroxyacetone phosphate + Hydrogen Ion => NAD + Glycerol 3-phosphate; catalyst: Glycerol-3-phosphate dehydrogenase [NAD(+)], cytoplasmic (Gpd1l)
2. Stearoyl-CoA + Glycerol 3-phosphate => Coenzyme A + LPA(18:0/0:0); catalyst: Glycerol-3-phosphate acyltransferase 2, mitochondrial (Gpat2)
3. LPA(18:0/0:0) + Palmityl-CoA => Coenzyme A + PA(18:0/16:0); catalyst: 1-acylglycerol-3-phosphate O-acyltransferase 1
4. Transport: PA(18:0/16:0) [Mitochondrial Outer Membrane] => PA(18:0/16:0) [Mitochondrial Inner Membrane]
5. Cytidine triphosphate + PA(18:0/16:0) => Pyrophosphate + CDP-DG(18:0/16:0); catalyst: Phosphatidate cytidylyltransferase (Cds2); EC 2.7.7.41
6. CDP-DG(18:0/16:0) + Glycerol 3-phosphate => Cytidine monophosphate + PGP(18:0/16:0); catalyst: CDP-diacylglycerol--glycerol-3-phosphate 3-phosphatidyltransferase (Pgs1); EC 2.7.8.5
7. Water + PGP(18:0/16:0) => PG(18:0/16:0) + Phosphate; catalyst: Phosphatidylglycerophosphatase and protein-tyrosine phosphatase 1 (Ptpmt1)
8. PG(18:0/16:0) + CDP-DG(16:1(9Z)/16:0) => Cytidine monophosphate + CL(18:0/16:0/16:1(9Z)/16:0); catalyst: Cardiolipin synthase (CMP-forming) (Crls1)

Linked pathways
Glycolysis via Dihydroxyacetone phosphate

Proteins
Phosphatidate cytidylyltransferase (Cds2, G3V8W2); Phosphatidylglycerophosphatase and protein-tyrosine phosphatase 1 (Ptpmt1, G3V7B6); CDP-diacylglycerol--glycerol-3-phosphate 3-phosphatidyltransferase (Pgs1, D4A5W8); Cardiolipin synthase (CMP-forming) (Crls1, Q5U2V5); Glycerol-3-phosphate dehydrogenase [NAD(+)] (Gpd1l, D3ZAP9); Glycerol-3-phosphate acyltransferase 2, mitochondrial (Gpat2, D3ZI76); 1-acylglycerol-3-phosphate O-acyltransferase 1

Metabolites
CDP-DG(16:1(9Z)/16:0); CDP-DG(18:0/16:0); CL(18:0/16:0/16:1(9Z)/16:0); Coenzyme A; Cytidine monophosphate; Cytidine triphosphate; Dihydroxyacetone phosphate; Glycerol 3-phosphate; Hydrogen Ion; LPA(18:0/0:0); NAD; NADH; PA(18:0/16:0); PG(18:0/16:0); PGP(18:0/16:0); Palmityl-CoA; Phosphate; Pyrophosphate; Stearoyl-CoA; Water